Lactobacillus salivarius strain CCuG38008 (Tjmoutinho/Lactobacillus): Transport
Organism: Ligilactobacillus salivarius
96 reactions and 65 genes.
The model file names no subsystems; reactions are grouped by the subsystem or pathway that their identifiers have in BiGG, VMH, KEGG or MetaCyc, so a group may be only a fragment of its pathway.

reaction | equation | compartment | EC | gene rule | PMID
hydrogenase (ubiquinone-8: 2 protons) | 2 H+ [cytosol] + H2 [cytosol] + Ubiquinone-8 [cytosol] -> 2 H+ [extracellular] + Ubiquinol-8 [cytosol] | several | 1.18.99.1 | 1624__SBML_DOTASBML_DOT__peg_._778 | -
L-methionine R-oxide transport via ABC system | H2O [cytosol] + ATP [cytosol] + L-methionine R-oxide [extracellular] -> ADP [cytosol] + Phosphate [cytosol] + H+ [cytosol] + L-methionine R-oxide [cytosol] | several | - | (1624__SBML_DOTASBML_DOT__peg_._1878 or 1624__SBML_DOTASBML_DOT__peg_._1890) and (1624__SBML_DOTASBML_DOT__peg_._1880 or 1624__SBML_DOTASBML_DOT__peg_._1889) | -
Lead (Pb+2) ABC transporter | H2O [cytosol] + ATP [cytosol] + Pb [cytosol] -> ADP [cytosol] + Phosphate [cytosol] + H+ [cytosol] + Pb [extracellular] | several | - | 1624__SBML_DOTASBML_DOT__peg_._1393 or 1624__SBML_DOTASBML_DOT__peg_._1913 | -
glycine transport in/out via proton symport | Glycine [extracellular] + H+ [extracellular] <-> Glycine [cytosol] + H+ [cytosol] | several | 2.A.3.1.- | 1624__SBML_DOTASBML_DOT__peg_._195 | -
oligopeptide-transporting ATPase | H2O [cytosol] + ATP [cytosol] + L-alanylglycine [extracellular] -> ADP [cytosol] + Phosphate [cytosol] + H+ [cytosol] + L-alanylglycine [cytosol] | several | 3.6.3.23, 3.A.1.5.- | 1624__SBML_DOTASBML_DOT__peg_._1427 or 1624__SBML_DOTASBML_DOT__peg_._1429 or 1624__SBML_DOTASBML_DOT__peg_._1428 or (1624__SBML_DOTASBML_DOT__peg_._1431 or 1624__SBML_DOTASBML_DOT__peg_._1451 or 1624__SBML_DOTASBML_DOT__peg_._1700) | -
Dipeptide transport via ABC system (ala-thr) | H2O [cytosol] + ATP [cytosol] + ala-L-Thr-L [extracellular] -> ADP [cytosol] + Phosphate [cytosol] + H+ [cytosol] + ala-L-Thr-L [cytosol] | several | 3.A.1.5.- | 1624__SBML_DOTASBML_DOT__peg_._1427 or 1624__SBML_DOTASBML_DOT__peg_._1429 or 1624__SBML_DOTASBML_DOT__peg_._1428 or (1624__SBML_DOTASBML_DOT__peg_._1431 or 1624__SBML_DOTASBML_DOT__peg_._1451 or 1624__SBML_DOTASBML_DOT__peg_._1700) | -
Dipeptide transport via ABC system (ala-glu) | H2O [cytosol] + ATP [cytosol] + ala-L-glu-L [extracellular] -> ADP [cytosol] + Phosphate [cytosol] + H+ [cytosol] + ala-L-glu-L [cytosol] | several | 3.A.1.5.- | 1624__SBML_DOTASBML_DOT__peg_._1427 or 1624__SBML_DOTASBML_DOT__peg_._1429 or 1624__SBML_DOTASBML_DOT__peg_._1428 or (1624__SBML_DOTASBML_DOT__peg_._1431 or 1624__SBML_DOTASBML_DOT__peg_._1451 or 1624__SBML_DOTASBML_DOT__peg_._1700) | -
salicin transport via PEP:Pyr PTS | Phosphoenolpyruvate [cytosol] + Salicin [extracellular] <-> Pyruvate [cytosol] + Salicin-6P [cytosol] | several | - | (1624__SBML_DOTASBML_DOT__peg_._1582 or 1624__SBML_DOTASBML_DOT__peg_._1583) and (1624__SBML_DOTASBML_DOT__peg_._1582 or 1624__SBML_DOTASBML_DOT__peg_._1583) and (1624__SBML_DOTASBML_DOT__peg_._1582 or 1624__SBML_DOTASBML_DOT__peg_._1583) and 1624__SBML_DOTASBML_DOT__peg_._147 | -
D-glucosamine transport via PEP:Pyr PTS | Phosphoenolpyruvate [cytosol] + GLUM [extracellular] <-> Pyruvate [cytosol] + D-Glucosamine phosphate [cytosol] | several | - | 1624__SBML_DOTASBML_DOT__peg_._147 | -
D-fructose transport via PEP:Pyr PTS | Phosphoenolpyruvate [cytosol] + D-Fructose [extracellular] <-> Pyruvate [cytosol] + D-fructose-1-phosphate [cytosol] | several | - | 1624__SBML_DOTASBML_DOT__peg_._147 and 1624__SBML_DOTASBML_DOT__peg_._1906 and 1624__SBML_DOTASBML_DOT__peg_._1906 and 1624__SBML_DOTASBML_DOT__peg_._1906 | -
mannitol transport via PEP:Pyr PTS | Phosphoenolpyruvate [cytosol] + D-Mannitol [extracellular] <-> Pyruvate [cytosol] + D-mannitol-1-phosphate [cytosol] | several | - | 1624__SBML_DOTASBML_DOT__peg_._1370 and 1624__SBML_DOTASBML_DOT__peg_._1371 and 1624__SBML_DOTASBML_DOT__peg_._1371 and 1624__SBML_DOTASBML_DOT__peg_._147 | -
maltose transport via PEP:Pyr PTS | Phosphoenolpyruvate [cytosol] + Maltose [extracellular] <-> Pyruvate [cytosol] + maltose-6-phosphate [cytosol] | several | - | 1624__SBML_DOTASBML_DOT__peg_._147 | -
sucrose transport via PEP:Pyr PTS | Phosphoenolpyruvate [cytosol] + Sucrose [extracellular] <-> Pyruvate [cytosol] + 6-Phosphosucrose [cytosol] | several | - | 1624__SBML_DOTASBML_DOT__peg_._147 and 1624__SBML_DOTASBML_DOT__peg_._1812 and 1624__SBML_DOTASBML_DOT__peg_._1812 | -
Galactitol transport via PEP:Pyr PTS | Phosphoenolpyruvate [cytosol] + Dulcose [extracellular] <-> Pyruvate [cytosol] + Galactitol 1-phosphate [cytosol] | several | - | (1624__SBML_DOTASBML_DOT__peg_._1605 or 1624__SBML_DOTASBML_DOT__peg_._472) and 1624__SBML_DOTASBML_DOT__peg_._147 and 1624__SBML_DOTASBML_DOT__peg_._1603 and 1624__SBML_DOTASBML_DOT__peg_._1604 | -
N-Acetyl-D-glucosamine transport via PEP:Pyr PTS | Phosphoenolpyruvate [cytosol] + N-Acetyl-D-glucosamine [extracellular] <-> Pyruvate [cytosol] + N-Acetyl-D-glucosamine 6-phosphate [cytosol] | several | - | 1624__SBML_DOTASBML_DOT__peg_._147 | -
arbutin transport via PEP:Pyr PTS | Phosphoenolpyruvate [cytosol] + Ursin [extracellular] <-> Pyruvate [cytosol] + Arbutin-6P [cytosol] | several | - | (1624__SBML_DOTASBML_DOT__peg_._1582 or 1624__SBML_DOTASBML_DOT__peg_._1583) and (1624__SBML_DOTASBML_DOT__peg_._1582 or 1624__SBML_DOTASBML_DOT__peg_._1583) and (1624__SBML_DOTASBML_DOT__peg_._1582 or 1624__SBML_DOTASBML_DOT__peg_._1583) and 1624__SBML_DOTASBML_DOT__peg_._147 | -
D-sorbitol transport via PEP:Pyr PTS | Phosphoenolpyruvate [cytosol] + Sorbitol [extracellular] <-> Pyruvate [cytosol] + Sorbitol 6-phosphate [cytosol] | several | - | (1624__SBML_DOTASBML_DOT__peg_._1717 or 1624__SBML_DOTASBML_DOT__peg_._892) and 1624__SBML_DOTASBML_DOT__peg_._147 and 1624__SBML_DOTASBML_DOT__peg_._1719 | -
D-mannose transport via PEP:Pyr PTS | Phosphoenolpyruvate [cytosol] + D-Mannose [extracellular] <-> Pyruvate [cytosol] + D-mannose-6-phosphate [cytosol] | several | - | (1624__SBML_DOTASBML_DOT__peg_._1839 or 1624__SBML_DOTASBML_DOT__peg_._405) or ((1624__SBML_DOTASBML_DOT__peg_._1445 or 1624__SBML_DOTASBML_DOT__peg_._1837 or 1624__SBML_DOTASBML_DOT__peg_._403) and (1624__SBML_DOTASBML_DOT__peg_._1837 or 1624__SBML_DOTASBML_DOT__peg_._403) and (1624__SBML_DOTASBML_DOT__peg_._1838 or 1624__SBML_DOTASBML_DOT__peg_._404) and 1624__SBML_DOTASBML_DOT__peg_._147) | -
D-glucose transport via PEP:Pyr PTS | D-Glucose [extracellular] + Phosphoenolpyruvate [cytosol] <-> Pyruvate [cytosol] + D-glucose-6-phosphate [cytosol] | several | - | 1624__SBML_DOTASBML_DOT__peg_._147 | -
trehalose transport via PEP:Pyr PTS | Phosphoenolpyruvate [cytosol] + TRHL [extracellular] <-> Pyruvate [cytosol] + Trehalose 6-phosphate [cytosol] | several | - | 1624__SBML_DOTASBML_DOT__peg_._1251 and 1624__SBML_DOTASBML_DOT__peg_._1251 and 1624__SBML_DOTASBML_DOT__peg_._147 | -
cellobiose transport via PEP:Pyr PTS | Phosphoenolpyruvate [cytosol] + CELB [extracellular] <-> Pyruvate [cytosol] + cellobiose 6-phoshate [cytosol] | several | - | 1624__SBML_DOTASBML_DOT__peg_._669 | -
Cadmium-translocating P-type ATPase | H2O [cytosol] + ATP [cytosol] + Cd2+ [cytosol] -> ADP [cytosol] + Phosphate [cytosol] + H+ [cytosol] + Cd2+ [extracellular] | several | 3.6.3.3, 3.6.3.46, 3.A.3.-.- | 1624__SBML_DOTASBML_DOT__peg_._1393 or 1624__SBML_DOTASBML_DOT__peg_._1913 | -
H2Ot5 | H2O [cytosol] -> H2O [extracellular] | several | - | - | -
Na+/glutamate symport | L-Glutamate [extracellular] + Na+ [extracellular] <-> L-Glutamate [cytosol] + Na+ [cytosol] | several | - | 1624__SBML_DOTASBML_DOT__peg_._889 | -
glycerol-3-phosphate transport in via proton symport | H+ [extracellular] + Glycerol-3-phosphate [extracellular] <-> H+ [cytosol] + Glycerol-3-phosphate [cytosol] | several | - | 1624__SBML_DOTASBML_DOT__peg_._1537 | -
oligopeptide-transporting ATPase | H2O [cytosol] + ATP [cytosol] + Cys-Gly [extracellular] -> ADP [cytosol] + Phosphate [cytosol] + H+ [cytosol] + Cys-Gly [cytosol] | several | 3.6.3.23, 3.A.1.5.- | 1624__SBML_DOTASBML_DOT__peg_._1427 or 1624__SBML_DOTASBML_DOT__peg_._1429 or 1624__SBML_DOTASBML_DOT__peg_._1428 or (1624__SBML_DOTASBML_DOT__peg_._1431 or 1624__SBML_DOTASBML_DOT__peg_._1451 or 1624__SBML_DOTASBML_DOT__peg_._1700) | -
Ammonia transport via diffusion | NH3 [extracellular] <-> NH3 [cytosol] | several | - | 1624__SBML_DOTASBML_DOT__peg_._67 | -
oligopeptide-transporting ATPase | H2O [cytosol] + ATP [cytosol] + Gly-Met [extracellular] -> ADP [cytosol] + Phosphate [cytosol] + H+ [cytosol] + Gly-Met [cytosol] | several | 3.6.3.23, 3.A.1.5.- | 1624__SBML_DOTASBML_DOT__peg_._1427 or 1624__SBML_DOTASBML_DOT__peg_._1429 or 1624__SBML_DOTASBML_DOT__peg_._1428 or (1624__SBML_DOTASBML_DOT__peg_._1431 or 1624__SBML_DOTASBML_DOT__peg_._1451 or 1624__SBML_DOTASBML_DOT__peg_._1700) | -
phosphate-transporting ATPase | H2O [cytosol] + ATP [cytosol] + Phosphate [extracellular] <-> ADP [cytosol] + 2 Phosphate [cytosol] + H+ [cytosol] | several | 3.6.3.27, 3.A.1.7.-, 7.3.2.1 | (1624__SBML_DOTASBML_DOT__peg_._161 or 1624__SBML_DOTASBML_DOT__peg_._162) and 1624__SBML_DOTASBML_DOT__peg_._158 and 1624__SBML_DOTASBML_DOT__peg_._159 and 1624__SBML_DOTASBML_DOT__peg_._160 | -
nonpolar-amino-acid-transporting ATPase | H2O [cytosol] + ATP [cytosol] + L-Methionine [extracellular] -> ADP [cytosol] + Phosphate [cytosol] + L-Methionine [cytosol] + H+ [cytosol] | several | 3.6.3.22 | (1624__SBML_DOTASBML_DOT__peg_._1878 or 1624__SBML_DOTASBML_DOT__peg_._1890) and (1624__SBML_DOTASBML_DOT__peg_._1880 or 1624__SBML_DOTASBML_DOT__peg_._1889) | -
cytochrome oxidase bo3 (ubiquinol-8: 2.5 protons) | 0.5 O2 [cytosol] + 2.5 H+ [cytosol] + Ubiquinol-8 [cytosol] -> H2O [cytosol] + 2.5 H+ [extracellular] + Ubiquinone-8 [cytosol] | several | - | 1624__SBML_DOTASBML_DOT__peg_._777 and 1624__SBML_DOTASBML_DOT__peg_._778 | -
zinc transport via ABC system | H2O [cytosol] + ATP [cytosol] + Zn2+ [extracellular] -> ADP [cytosol] + Phosphate [cytosol] + Zn2+ [cytosol] + H+ [cytosol] | several | 3.A.1.15.-, 7.2.2.s | 1624__SBML_DOTASBML_DOT__peg_._1340 | -
oligopeptide-transporting ATPase | H2O [cytosol] + ATP [cytosol] + ala-L-asp-L [extracellular] -> ADP [cytosol] + Phosphate [cytosol] + H+ [cytosol] + ala-L-asp-L [cytosol] | several | 3.6.3.23, 3.A.1.5.- | 1624__SBML_DOTASBML_DOT__peg_._1427 or 1624__SBML_DOTASBML_DOT__peg_._1429 or 1624__SBML_DOTASBML_DOT__peg_._1428 or (1624__SBML_DOTASBML_DOT__peg_._1431 or 1624__SBML_DOTASBML_DOT__peg_._1451 or 1624__SBML_DOTASBML_DOT__peg_._1700) | -
NADH dehydrogenase (demethylmenaquinone-8 & 2.8 protons) | NADH [cytosol] + 3.8 H+ [cytosol] + 2-Demethylmenaquinone 8 [cytosol] <-> NAD [cytosol] + 2.8 H+ [extracellular] + 2-Demethylmenaquinol 8 [cytosol] | several | 1.6.5.3 | 1624__SBML_DOTASBML_DOT__peg_._1379 | -
Gly-Phe ABC transporters | H2O [cytosol] + ATP [cytosol] + Gly-Phe [extracellular] -> ADP [cytosol] + Phosphate [cytosol] + H+ [cytosol] + Gly-Phe [cytosol] | several | 3.A.1.5.- | 1624__SBML_DOTASBML_DOT__peg_._1427 or 1624__SBML_DOTASBML_DOT__peg_._1429 or 1624__SBML_DOTASBML_DOT__peg_._1428 or (1624__SBML_DOTASBML_DOT__peg_._1431 or 1624__SBML_DOTASBML_DOT__peg_._1451 or 1624__SBML_DOTASBML_DOT__peg_._1700) | -
D-serine transport via proton symport | H+ [extracellular] + D-Serine [extracellular] <-> H+ [cytosol] + D-Serine [cytosol] | several | 2.A.3.1.- | 1624__SBML_DOTASBML_DOT__peg_._195 | -
SERt2 | L-Serine [extracellular] + H+ [extracellular] <-> L-Serine [cytosol] + H+ [cytosol] | several | 2.A.42.-.- | 1624__SBML_DOTASBML_DOT__peg_._195 | -
D-methionine transport via ABC system | H2O [cytosol] + ATP [cytosol] + D-Methionine [extracellular] -> ADP [cytosol] + Phosphate [cytosol] + H+ [cytosol] + D-Methionine [cytosol] | several | 7.4.2.j | (1624__SBML_DOTASBML_DOT__peg_._1878 or 1624__SBML_DOTASBML_DOT__peg_._1890) and (1624__SBML_DOTASBML_DOT__peg_._1880 or 1624__SBML_DOTASBML_DOT__peg_._1889) | -
Butyro-betaine ABC transport | H2O [cytosol] + ATP [cytosol] + Butyro-betaine [extracellular] -> ADP [cytosol] + Phosphate [cytosol] + H+ [cytosol] + Butyro-betaine [cytosol] | several | - | 1624__SBML_DOTASBML_DOT__peg_._1553 and 1624__SBML_DOTASBML_DOT__peg_._1553 and 1624__SBML_DOTASBML_DOT__peg_._1554 | -
Gly-Cys ABC transporters | H2O [cytosol] + ATP [cytosol] + Gly-Cys [extracellular] -> ADP [cytosol] + Phosphate [cytosol] + H+ [cytosol] + Gly-Cys [cytosol] | several | 3.A.1.5.- | 1624__SBML_DOTASBML_DOT__peg_._1427 or 1624__SBML_DOTASBML_DOT__peg_._1429 or 1624__SBML_DOTASBML_DOT__peg_._1428 or (1624__SBML_DOTASBML_DOT__peg_._1431 or 1624__SBML_DOTASBML_DOT__peg_._1451 or 1624__SBML_DOTASBML_DOT__peg_._1700) | -
Xanthine ion-coupled transport | H+ [extracellular] + XAN [extracellular] <-> H+ [cytosol] + XAN [cytosol] | several | 2.A.40.-.- | 1624__SBML_DOTASBML_DOT__peg_._1039 | -
NADH dehydrogenase (ubiquinone-8 & 3.5 protons) | NADH [cytosol] + 4.5 H+ [cytosol] + Ubiquinone-8 [cytosol] <-> NAD [cytosol] + 3.5 H+ [extracellular] + Ubiquinol-8 [cytosol] | several | 1.6.5.3 | 1624__SBML_DOTASBML_DOT__peg_._1379 | -
oligopeptide-transporting ATPase | H2O [cytosol] + ATP [cytosol] + Gly-Gln [extracellular] -> ADP [cytosol] + Phosphate [cytosol] + H+ [cytosol] + Gly-Gln [cytosol] | several | 3.6.3.23, 3.A.1.5.- | 1624__SBML_DOTASBML_DOT__peg_._1427 or 1624__SBML_DOTASBML_DOT__peg_._1429 or 1624__SBML_DOTASBML_DOT__peg_._1428 or (1624__SBML_DOTASBML_DOT__peg_._1431 or 1624__SBML_DOTASBML_DOT__peg_._1451 or 1624__SBML_DOTASBML_DOT__peg_._1700) | -
riboflavin transport in via proton symport | H+ [extracellular] + Riboflavin [extracellular] <-> H+ [cytosol] + Riboflavin [cytosol] | several | - | 1624__SBML_DOTASBML_DOT__peg_._689 | -
D-alanine transport via proton symport | H+ [extracellular] + D-Alanine [extracellular] <-> H+ [cytosol] + D-Alanine [cytosol] | several | 2.A.3.1.- | 1624__SBML_DOTASBML_DOT__peg_._195 or 1624__SBML_DOTASBML_DOT__peg_._195 | -
Na+/malate symporter | L-Malate [extracellular] + Na+ [extracellular] <-> L-Malate [cytosol] + Na+ [cytosol] | several | - | 1624__SBML_DOTASBML_DOT__peg_._1057 | -
Maltose permease MAL31 | H+ [extracellular] + L-Malate [extracellular] <-> H+ [cytosol] + L-Malate [cytosol] | several | 2.A.56.-.- | 1624__SBML_DOTASBML_DOT__peg_._1057 | -
L-lysine reversible transport via proton symport | L-Lysine [extracellular] + H+ [extracellular] <-> L-Lysine [cytosol] + H+ [cytosol] | several | - | 1624__SBML_DOTASBML_DOT__peg_._1932 | -
Glycine betaine transport via ABC system | H2O [cytosol] + ATP [cytosol] + BET [extracellular] -> ADP [cytosol] + Phosphate [cytosol] + H+ [cytosol] + BET [cytosol] | several | 3.A.1.12.- | (1624__SBML_DOTASBML_DOT__peg_._1553 and 1624__SBML_DOTASBML_DOT__peg_._1553 and 1624__SBML_DOTASBML_DOT__peg_._1554) or 1624__SBML_DOTASBML_DOT__peg_._1554 | -
Gly-Try ABC transporters | H2O [cytosol] + ATP [cytosol] + Gly-Tyr [extracellular] -> ADP [cytosol] + Phosphate [cytosol] + H+ [cytosol] + Gly-Tyr [cytosol] | several | 3.A.1.5.- | 1624__SBML_DOTASBML_DOT__peg_._1427 or 1624__SBML_DOTASBML_DOT__peg_._1429 or 1624__SBML_DOTASBML_DOT__peg_._1428 or (1624__SBML_DOTASBML_DOT__peg_._1431 or 1624__SBML_DOTASBML_DOT__peg_._1451 or 1624__SBML_DOTASBML_DOT__peg_._1700) | -
ATP phosphohydrolase (ferric-ion-transporting) | H2O [cytosol] + ATP [cytosol] + fe3 [extracellular] -> ADP [cytosol] + Phosphate [cytosol] + H+ [cytosol] + fe3 [cytosol] | several | 3.6.3.30, 7.2.2.e | - | -
Proton sodium antiport | H+ [cytosol] + Na+ [extracellular] <-> H+ [extracellular] + Na+ [cytosol] | several | - | 1624__SBML_DOTASBML_DOT__peg_._1276 or 1624__SBML_DOTASBML_DOT__peg_._1382 or (1624__SBML_DOTASBML_DOT__peg_._1382 and 1624__SBML_DOTASBML_DOT__peg_._683) | -
manganese transport in via proton symport | Mn2+ [extracellular] + H+ [extracellular] -> Mn2+ [cytosol] + H+ [cytosol] | several | 2.A.55.-.- | 1624__SBML_DOTASBML_DOT__peg_._655 | -
cobalt transport in/out via permease (no H+) | Co2+ [cytosol] <-> Co2+ [extracellular] | several | - | 1624__SBML_DOTASBML_DOT__peg_._605 | -
arsenobetaine transport in via ABC system | H2O [cytosol] + ATP [cytosol] + ARSENOBETAINE [extracellular] -> ADP [cytosol] + Phosphate [cytosol] + H+ [cytosol] + ARSENOBETAINE [cytosol] | several | - | 1624__SBML_DOTASBML_DOT__peg_._1553 and 1624__SBML_DOTASBML_DOT__peg_._1553 and 1624__SBML_DOTASBML_DOT__peg_._1554 | -
L-methionine S-oxide transport via ABC system | H2O [cytosol] + ATP [cytosol] + L-Methionine S-oxide [extracellular] -> ADP [cytosol] + Phosphate [cytosol] + H+ [cytosol] + L-Methionine S-oxide [cytosol] | several | - | (1624__SBML_DOTASBML_DOT__peg_._1878 or 1624__SBML_DOTASBML_DOT__peg_._1890) and (1624__SBML_DOTASBML_DOT__peg_._1880 or 1624__SBML_DOTASBML_DOT__peg_._1889) | -
Transport of a-ketoglutarate, extracellular | 2-Oxoglutarate [extracellular] + H+ [extracellular] <-> 2-Oxoglutarate [cytosol] + H+ [cytosol] | several | 2.A.1.6.- | 1624__SBML_DOTASBML_DOT__peg_._1057 | -
Mercury (Hg+2) ABC transporter | H2O [cytosol] + ATP [cytosol] + Hg2+ [cytosol] -> ADP [cytosol] + Phosphate [cytosol] + H+ [cytosol] + Hg2+ [extracellular] | several | - | 1624__SBML_DOTASBML_DOT__peg_._1393 or 1624__SBML_DOTASBML_DOT__peg_._1913 | -
oligopeptide-transporting ATPase | H2O [cytosol] + ATP [cytosol] + Ala-Leu [extracellular] -> ADP [cytosol] + Phosphate [cytosol] + H+ [cytosol] + Ala-Leu [cytosol] | several | 3.6.3.23, 3.A.1.5.- | 1624__SBML_DOTASBML_DOT__peg_._1427 or 1624__SBML_DOTASBML_DOT__peg_._1429 or 1624__SBML_DOTASBML_DOT__peg_._1428 or (1624__SBML_DOTASBML_DOT__peg_._1431 or 1624__SBML_DOTASBML_DOT__peg_._1451 or 1624__SBML_DOTASBML_DOT__peg_._1700) | -
oligopeptide-transporting ATPase | H2O [cytosol] + ATP [cytosol] + gly-asp-L [extracellular] -> ADP [cytosol] + Phosphate [cytosol] + H+ [cytosol] + gly-asp-L [cytosol] | several | 3.6.3.23 | 1624__SBML_DOTASBML_DOT__peg_._1427 or 1624__SBML_DOTASBML_DOT__peg_._1429 or 1624__SBML_DOTASBML_DOT__peg_._1428 or (1624__SBML_DOTASBML_DOT__peg_._1431 or 1624__SBML_DOTASBML_DOT__peg_._1451 or 1624__SBML_DOTASBML_DOT__peg_._1700) | -
Hypoxanthine ion-coupled transport | H+ [extracellular] + HYXN [extracellular] <-> H+ [cytosol] + HYXN [cytosol] | several | - | 1624__SBML_DOTASBML_DOT__peg_._110 | -
Crotono-betaine ABC transport | H2O [cytosol] + ATP [cytosol] + crotonobetaine [extracellular] -> ADP [cytosol] + Phosphate [cytosol] + H+ [cytosol] + crotonobetaine [cytosol] | several | - | 1624__SBML_DOTASBML_DOT__peg_._1553 and 1624__SBML_DOTASBML_DOT__peg_._1553 and 1624__SBML_DOTASBML_DOT__peg_._1554 | -
Dipeptide transport via ABC system (gly-pro-L) | H2O [cytosol] + ATP [cytosol] + gly-pro-L [extracellular] -> ADP [cytosol] + Phosphate [cytosol] + H+ [cytosol] + gly-pro-L [cytosol] | several | 3.A.1.5.- | 1624__SBML_DOTASBML_DOT__peg_._1427 or 1624__SBML_DOTASBML_DOT__peg_._1429 or 1624__SBML_DOTASBML_DOT__peg_._1428 or (1624__SBML_DOTASBML_DOT__peg_._1431 or 1624__SBML_DOTASBML_DOT__peg_._1451 or 1624__SBML_DOTASBML_DOT__peg_._1700) | -
Gly-Leu ABC transporters | H2O [cytosol] + ATP [cytosol] + Gly-Leu [extracellular] -> ADP [cytosol] + Phosphate [cytosol] + H+ [cytosol] + Gly-Leu [cytosol] | several | 3.A.1.5.- | 1624__SBML_DOTASBML_DOT__peg_._1427 or 1624__SBML_DOTASBML_DOT__peg_._1429 or 1624__SBML_DOTASBML_DOT__peg_._1428 or (1624__SBML_DOTASBML_DOT__peg_._1431 or 1624__SBML_DOTASBML_DOT__peg_._1451 or 1624__SBML_DOTASBML_DOT__peg_._1700) | -
Biotin ABC transporter | H2O [cytosol] + ATP [cytosol] + BIOT [extracellular] -> ADP [cytosol] + Phosphate [cytosol] + H+ [cytosol] + BIOT [cytosol] | several | - | 1624__SBML_DOTASBML_DOT__peg_._1822 | -
O2 transport via diffusion | O2 [extracellular] <-> O2 [cytosol] | several | - | - | -
Dipeptide transport via ABC system (gly-glu) | H2O [cytosol] + ATP [cytosol] + gly-glu-L [extracellular] -> ADP [cytosol] + Phosphate [cytosol] + H+ [cytosol] + gly-glu-L [cytosol] | several | - | 1624__SBML_DOTASBML_DOT__peg_._1427 or 1624__SBML_DOTASBML_DOT__peg_._1429 or 1624__SBML_DOTASBML_DOT__peg_._1428 or (1624__SBML_DOTASBML_DOT__peg_._1431 or 1624__SBML_DOTASBML_DOT__peg_._1451 or 1624__SBML_DOTASBML_DOT__peg_._1700) | -
oligopeptide-transporting ATPase | H2O [cytosol] + ATP [cytosol] + Ala-Gln [extracellular] -> ADP [cytosol] + Phosphate [cytosol] + H+ [cytosol] + Ala-Gln [cytosol] | several | 3.6.3.23, 3.A.1.5.- | 1624__SBML_DOTASBML_DOT__peg_._1427 or 1624__SBML_DOTASBML_DOT__peg_._1429 or 1624__SBML_DOTASBML_DOT__peg_._1428 or (1624__SBML_DOTASBML_DOT__peg_._1431 or 1624__SBML_DOTASBML_DOT__peg_._1451 or 1624__SBML_DOTASBML_DOT__peg_._1700) | -
Uracil permease | H+ [extracellular] + Uracil [extracellular] <-> H+ [cytosol] + Uracil [cytosol] | several | 2.A.40.-.- | 1624__SBML_DOTASBML_DOT__peg_._577 | -
Dipeptide transport via ABC system (met-ala) | H2O [cytosol] + ATP [cytosol] + met-L-ala-L [extracellular] -> ADP [cytosol] + Phosphate [cytosol] + H+ [cytosol] + met-L-ala-L [cytosol] | several | 3.A.1.5.- | 1624__SBML_DOTASBML_DOT__peg_._1427 or 1624__SBML_DOTASBML_DOT__peg_._1429 or 1624__SBML_DOTASBML_DOT__peg_._1428 or (1624__SBML_DOTASBML_DOT__peg_._1431 or 1624__SBML_DOTASBML_DOT__peg_._1451 or 1624__SBML_DOTASBML_DOT__peg_._1700) | -
Dipeptide transport via ABC system (gly-asn) | H2O [cytosol] + ATP [cytosol] + gly-asn-L [extracellular] -> ADP [cytosol] + Phosphate [cytosol] + H+ [cytosol] + gly-asn-L [cytosol] | several | 3.A.1.5.- | 1624__SBML_DOTASBML_DOT__peg_._1427 or 1624__SBML_DOTASBML_DOT__peg_._1429 or 1624__SBML_DOTASBML_DOT__peg_._1428 or (1624__SBML_DOTASBML_DOT__peg_._1431 or 1624__SBML_DOTASBML_DOT__peg_._1451 or 1624__SBML_DOTASBML_DOT__peg_._1700) | -
Potassium uptake | K+ [extracellular] <-> K+ [cytosol] | several | 1.A.1.-.- | 1624__SBML_DOTASBML_DOT__peg_._222 | -
oligopeptide-transporting ATPase | H2O [cytosol] + ATP [cytosol] + Ala-His [extracellular] -> ADP [cytosol] + Phosphate [cytosol] + H+ [cytosol] + Ala-His [cytosol] | several | 3.6.3.23, 3.A.1.5.- | 1624__SBML_DOTASBML_DOT__peg_._1427 or 1624__SBML_DOTASBML_DOT__peg_._1429 or 1624__SBML_DOTASBML_DOT__peg_._1428 or (1624__SBML_DOTASBML_DOT__peg_._1431 or 1624__SBML_DOTASBML_DOT__peg_._1451 or 1624__SBML_DOTASBML_DOT__peg_._1700) | -
CO2 transporter via diffusion | CO2 [extracellular] <-> CO2 [cytosol] | several | - | - | -
NADP transporter | NADP [extracellular] -> NADP [cytosol] | several | - | - | -
Menaquinone transport | Menaquinone 7 [extracellular] -> Menaquinone 7 [cytosol] | several | - | - | -
chlorideion transport out via diffusion | Cl- [extracellular] -> Cl- [cytosol] | several | - | - | -
Octadecanoate transport via proton symport | H+ [extracellular] + ocdca [extracellular] -> H+ [cytosol] + ocdca [cytosol] | several | - | - | -
sulfate transport in via proton symport | Sulfate [extracellular] + H+ [extracellular] -> Sulfate [cytosol] + H+ [cytosol] | several | 2.A.53.-.- | - | -
thiamine transport via ABC system | H2O [cytosol] + ATP [cytosol] + Thiamin [extracellular] -> ADP [cytosol] + Phosphate [cytosol] + H+ [cytosol] + Thiamin [cytosol] | several | 7.6.2.p | - | -
L-tryptophan transport in via proton symport | L-Tryptophan [extracellular] + H+ [extracellular] -> L-Tryptophan [cytosol] + H+ [cytosol] | several | 2.A.3.1.- | - | -
CoA transporter | CoA [extracellular] -> CoA [cytosol] | several | - | - | -
spermidine transport via ABC system | H2O [cytosol] + ATP [cytosol] + Spermidine [extracellular] -> ADP [cytosol] + Phosphate [cytosol] + H+ [cytosol] + Spermidine [cytosol] | several | 3.6.3.31 | - | -
ATP-dependent permease AUS1 | Lanosterol [extracellular] -> Lanosterol [cytosol] | several | - | - | -
nonpolar-amino-acid-transporting ATPase | H2O [cytosol] + ATP [cytosol] + L-Isoleucine [extracellular] -> ADP [cytosol] + Phosphate [cytosol] + H+ [cytosol] + L-Isoleucine [cytosol] | several | 3.6.3.22 | - | -
nonpolar-amino-acid-transporting ATPase | H2O [cytosol] + ATP [cytosol] + L-Valine [extracellular] -> ADP [cytosol] + Phosphate [cytosol] + H+ [cytosol] + L-Valine [cytosol] | several | 3.6.3.22 | - | -
Guanosine ion-coupled transport | H+ [extracellular] + Guanosine [extracellular] -> H+ [cytosol] + Guanosine [cytosol] | several | - | - | -
folate transport via proton simport | H+ [extracellular] + Folate [extracellular] -> H+ [cytosol] + Folate [cytosol] | several | - | - | -
Heme transport via ABC system | H2O [cytosol] + ATP [cytosol] + Heme [extracellular] -> ADP [cytosol] + Phosphate [cytosol] + Heme [cytosol] + H+ [cytosol] | several | - | - | -
calcium transport in/out via proton antiporter | Ca2+ [extracellular] + H+ [cytosol] -> Ca2+ [cytosol] + H+ [extracellular] | several | 2.A.19.-.- | - | -
Copper transport via ABC system | H2O [cytosol] + ATP [cytosol] + Cu2+ [extracellular] -> ADP [cytosol] + Phosphate [cytosol] + Cu2+ [cytosol] + H+ [cytosol] | several | - | 1624__SBML_DOTASBML_DOT__peg_._1393 or 1624__SBML_DOTASBML_DOT__peg_._1436 or 1624__SBML_DOTASBML_DOT__peg_._1662 or 1624__SBML_DOTASBML_DOT__peg_._1913 | -
Copper-transporting ATPase | H2O [cytosol] + ATP [cytosol] + Cu2+ [cytosol] -> ADP [cytosol] + Phosphate [cytosol] + Cu2+ [extracellular] + H+ [cytosol] | several | 3.6.3.-, 3.6.3.4, 3.A.3.-.- | 1624__SBML_DOTASBML_DOT__peg_._1393 or 1624__SBML_DOTASBML_DOT__peg_._1436 or 1624__SBML_DOTASBML_DOT__peg_._1662 or 1624__SBML_DOTASBML_DOT__peg_._1913 | -
NADH dehydrogenase (menaquinone-8 & 2 protons) | NADH [cytosol] + 3 H+ [cytosol] + Menaquinone 8 [cytosol] -> NAD [cytosol] + 2 H+ [extracellular] + Menaquinol 8 [cytosol] | several | 1.6.5.3 | 1624__SBML_DOTASBML_DOT__peg_._1379 | -
cytochrome oxidase bd (menaquinol-8: 2 protons) | 0.5 O2 [cytosol] + 2 H+ [cytosol] + Menaquinol 8 [cytosol] -> H2O [cytosol] + 2 H+ [extracellular] + Menaquinone 8 [cytosol] | several | - | 1624__SBML_DOTASBML_DOT__peg_._778 or 1624__SBML_DOTASBML_DOT__peg_._777 | -
Mg2+-importing ATPase | H2O [cytosol] + ATP [cytosol] + Mg [extracellular] -> ADP [cytosol] + Phosphate [cytosol] + H+ [cytosol] + Mg [cytosol] | several | 3.6.3.2, 7.2.2.m | - | -
magnesium transport in/out via permease (no H+) | Mg [cytosol] <-> Mg [extracellular] | several | 1.A.35.-.- | 1624__SBML_DOTASBML_DOT__peg_._605 | -

Genes: 1624__SBML_DOTASBML_DOT__peg_._778, 1624__SBML_DOTASBML_DOT__peg_._1878, 1624__SBML_DOTASBML_DOT__peg_._1890, 1624__SBML_DOTASBML_DOT__peg_._1880, 1624__SBML_DOTASBML_DOT__peg_._1889, 1624__SBML_DOTASBML_DOT__peg_._1393, 1624__SBML_DOTASBML_DOT__peg_._1913, 1624__SBML_DOTASBML_DOT__peg_._195, 1624__SBML_DOTASBML_DOT__peg_._1427, 1624__SBML_DOTASBML_DOT__peg_._1429, 1624__SBML_DOTASBML_DOT__peg_._1428, 1624__SBML_DOTASBML_DOT__peg_._1431, 1624__SBML_DOTASBML_DOT__peg_._1451, 1624__SBML_DOTASBML_DOT__peg_._1700, 1624__SBML_DOTASBML_DOT__peg_._1582, 1624__SBML_DOTASBML_DOT__peg_._1583, 1624__SBML_DOTASBML_DOT__peg_._147, 1624__SBML_DOTASBML_DOT__peg_._1906, 1624__SBML_DOTASBML_DOT__peg_._889, 1624__SBML_DOTASBML_DOT__peg_._1436, 1624__SBML_DOTASBML_DOT__peg_._1662, 1624__SBML_DOTASBML_DOT__peg_._1537, 1624__SBML_DOTASBML_DOT__peg_._1370, 1624__SBML_DOTASBML_DOT__peg_._1371, 1624__SBML_DOTASBML_DOT__peg_._67, 1624__SBML_DOTASBML_DOT__peg_._161, 1624__SBML_DOTASBML_DOT__peg_._162, 1624__SBML_DOTASBML_DOT__peg_._158, 1624__SBML_DOTASBML_DOT__peg_._159, 1624__SBML_DOTASBML_DOT__peg_._160, 1624__SBML_DOTASBML_DOT__peg_._777, 1624__SBML_DOTASBML_DOT__peg_._1340, 1624__SBML_DOTASBML_DOT__peg_._1379, 1624__SBML_DOTASBML_DOT__peg_._1812, 1624__SBML_DOTASBML_DOT__peg_._1605, 1624__SBML_DOTASBML_DOT__peg_._472, 1624__SBML_DOTASBML_DOT__peg_._1603, 1624__SBML_DOTASBML_DOT__peg_._1604, 1624__SBML_DOTASBML_DOT__peg_._1553, 1624__SBML_DOTASBML_DOT__peg_._1554, 1624__SBML_DOTASBML_DOT__peg_._1039, 1624__SBML_DOTASBML_DOT__peg_._689, 1624__SBML_DOTASBML_DOT__peg_._1717, 1624__SBML_DOTASBML_DOT__peg_._892, 1624__SBML_DOTASBML_DOT__peg_._1719, 1624__SBML_DOTASBML_DOT__peg_._1057, 1624__SBML_DOTASBML_DOT__peg_._1839, 1624__SBML_DOTASBML_DOT__peg_._405, 1624__SBML_DOTASBML_DOT__peg_._1445, 1624__SBML_DOTASBML_DOT__peg_._1837, 1624__SBML_DOTASBML_DOT__peg_._403, 1624__SBML_DOTASBML_DOT__peg_._1838, 1624__SBML_DOTASBML_DOT__peg_._404, 1624__SBML_DOTASBML_DOT__peg_._1932, 1624__SBML_DOTASBML_DOT__peg_._1276, 1624__SBML_DOTASBML_DOT__peg_._1382, 1624__SBML_DOTASBML_DOT__peg_._683, 1624__SBML_DOTASBML_DOT__peg_._655, 1624__SBML_DOTASBML_DOT__peg_._605, 1624__SBML_DOTASBML_DOT__peg_._1251, 1624__SBML_DOTASBML_DOT__peg_._110, 1624__SBML_DOTASBML_DOT__peg_._1822, 1624__SBML_DOTASBML_DOT__peg_._577, 1624__SBML_DOTASBML_DOT__peg_._222, 1624__SBML_DOTASBML_DOT__peg_._669